One subsystem of Model Exported from COBRA Toolbox (emilpaulitz/PCM), a genome-scale metabolic model of Arabidopsis thaliana: 11 reactions and 18 genes.

1. ITP:D-tagatose 6-phosphate 1-phosphotransferase, EC 2.7.1.11
   ITP + D-Tagatose 6-phosphate → IDP + D-Tagatose 1,6-bisphosphate  (chloroplast)
   Genes: PFK5 or PFK4 or lcl_NC_003071.7_prot_NP_850025.1_2612 or lcl_NC_003076.8_prot_NP_001032120.1_9798 or lcl_NC_003076.8_prot_NP_200966.2_9797

2. sucrose glucohydrolase, EC 3.2.1.10, 3.2.1.20, 3.2.1.26, 3.2.1.48
   H2O, water + Sucrose → Glucose + D-Fructose  (chloroplast)
   Genes: A/N-InvA or INVH or HGL1 or INV-E
   Note: Evidence and GPR from Uniprot or BRENDA

3. 1-alpha-D-galactosyl-myo-inositol:raffinose galactosyltransferase, EC 2.4.1.67
   Raffinose + alpha-D-Galactosyl-(1->3)-1D-myo-inositol → myo-Inositol + Stachyose  (chloroplast)
   Genes: unknown gene
   Note: Evidence and GPR from Uniprot or BRENDA

4. alpha-D-Glucose 1-phosphate 1,6-phosphomutase, EC 5.4.2.2
   2 H+, proton + Glucose 1-phosphate ⇌ alpha-D-Glucose 6-phosphate  (chloroplast)
   Genes: PGM or lcl_NC_003076.8_prot_NP_199995.1_7971

5. ATP:alpha-D-glucose 6-phosphotransferase, EC 2.7.1.1, 2.7.1.2
   Adenosine 5-triphosphate + H+, proton + alpha-D-Glucose ⇌ Adenosine 5-diphosphate + alpha-D-Glucose 6-phosphate  (chloroplast)
   Genes: HXK3

6. ATP:alpha-D-galactose 1-phosphotransferase, EC 2.7.1.6
   Adenosine 5-triphosphate + H+, proton + alpha-D-Galactose ⇌ Adenosine 5-diphosphate + alpha-D-Galactose 1-phosphate  (chloroplast)
   Genes: Potri.008G102800 or Potri.010G148100
   Note: Evidence and GPR from Uniprot or BRENDA

7. UDP-glucose:alpha-D-galactose-1-phosphate uridylyltransferase, EC 2.7.7.12
   UDP-Glucose + alpha-D-Galactose 1-phosphate ⇌ UDP-alpha-D-galactose + 2 H+, proton + Glucose 1-phosphate  (chloroplast)
   Note: Evidence and GPR from Uniprot or BRENDA

8. UTP:alpha-D-galactose-1-phosphate uridylyltransferase, EC 2.7.7.10, 2.7.7.64
   Uridine triphosphate + alpha-D-Galactose 1-phosphate ⇌ Diphosphate, Pyrophosphate + UDP-alpha-D-galactose + H+, proton  (chloroplast)
   Genes: Potri.002G077400 or Potri.005G183200 or Potri.019G034400 or Potri.006G233200
   Note: Evidence and GPR from Uniprot or BRENDA

9. ATP:D-tagatose-6-phosphate 1-phosphotransferase, EC 2.7.1.11
   Adenosine 5-triphosphate + H+, proton + D-Tagatose 6-phosphate → Adenosine 5-diphosphate + D-Tagatose 1,6-bisphosphate  (chloroplast)
   Genes: PFK5 or PFK4 or lcl_NC_003071.7_prot_NP_850025.1_2612 or lcl_NC_003076.8_prot_NP_001032120.1_9798 or lcl_NC_003076.8_prot_NP_200966.2_9797

10. CTP:D-tagatose 6-phosphate 1-phosphotransferase, EC 2.7.1.11
   Cytidine triphosphate + H+, proton + D-Tagatose 6-phosphate → CDP + D-Tagatose 1,6-bisphosphate  (chloroplast)
   Genes: PFK5 or PFK4 or lcl_NC_003071.7_prot_NP_850025.1_2612 or lcl_NC_003076.8_prot_NP_001032120.1_9798 or lcl_NC_003076.8_prot_NP_200966.2_9797

11. UTP:D-tagatose 6-phosphate 1-phosphotransferase, EC 2.7.1.11
   Uridine triphosphate + H+, proton + D-Tagatose 6-phosphate → Uridine diphosphate + D-Tagatose 1,6-bisphosphate  (chloroplast)
   Genes: PFK5 or PFK4 or lcl_NC_003071.7_prot_NP_850025.1_2612 or lcl_NC_003076.8_prot_NP_001032120.1_9798 or lcl_NC_003076.8_prot_NP_200966.2_9797

Genes: PGM, lcl_NC_003076.8_prot_NP_199995.1_7971, HXK3, PFK5, PFK4, lcl_NC_003071.7_prot_NP_850025.1_2612, lcl_NC_003076.8_prot_NP_001032120.1_9798, lcl_NC_003076.8_prot_NP_200966.2_9797, A/N-InvA, INVH, HGL1, INV-E, Potri.008G102800, Potri.010G148100, Potri.002G077400, Potri.005G183200, Potri.019G034400, Potri.006G233200

Subsystem: Galactose metabolism